One subsystem of 568814.3 (emmamglass/PATHGENN), a genome-scale metabolic model of Streptococcus suis BM407: 5 reactions and 8 genes.
The model file names no subsystems; reactions are grouped by the subsystem or pathway that their identifiers have in BiGG, VMH, KEGG or MetaCyc, so a group may be only a fragment of its pathway.
The model names genes by KEGG entries, such as ssb:SSUBM407_1400. These are probably homologs, not this organism's own genes.

reaction | equation | compartment | EC | gene rule | PMID
Phosphoglycolate Phosphatase, Glyoxysomal | 2-Phosphoglycolate + H2O -> Phosphate + Glycolate | cytosol | 3.1.3.18 | ssb:SSUBM407_1400 or str:Sterm_3061 or sage:EN72_04265 | -
2-Keto-4-Hydroxyglutaric Aldolase | 4-Hydroxy-2-oxoglutarate <-> Glyoxalate + Pyruvate | cytosol | 4.1.3.16, 4.1.3.42 | ssb:SSUBM407_0782 or ssb:SSUBM407_0728 | -
CAT | 2 H2O2 -> 2 H2O + O2 | cytosol | 1.11.1.21, 1.11.1.6 | rsa:RSal33209_0845 | -
Formyltetrahydrofolate Hydrolase | H2O + 10-Formyltetrahydrofolate <-> Formate + H+ + Tetrahydrofolate | cytosol | 3.5.1.10 | hdl:HALDL1_14705 | -
Aminomethyltransferase | NAD + Glycine + Tetrahydrofolate <-> NADH + CO2 + NH3 + 5-10-Methylenetetrahydrofolate | cytosol | 1.4.4.2, 1.8.1.4, 2.1.2.10 | ssb:SSUBM407_1707 | -

Subsystem: Glyoxylate and dicarboxylate metabolism